One subsystem of Lactobacillus brevis ATCC 14869 = DSM 20054 (Tjmoutinho/Lactobacillus), a genome-scale metabolic model of Levilactobacillus brevis ATCC 14869 = DSM 20054: 8 reactions and 5 genes.
The model file names no subsystems; reactions are grouped by the subsystem or pathway that their identifiers have in BiGG, VMH, KEGG or MetaCyc, so a group may be only a fragment of its pathway.

reaction | equation | compartment | EC | gene rule | PMID
5,10-methylenetetrahydrofolate:NADP+ oxidoreductase | NADP + 5-10-Methylenetetrahydrofolate <=> NADPH + 5-10-Methenyltetrahydrofolate | cytosol | 1.5.1.5 | 649758_._4_._peg_._602 and 649758_._4_._peg_._602 | -
5,10-Methenyltetrahydrofolate 5-hydrolase(decyclizing) | H2O + 5-10-Methenyltetrahydrofolate <=> H+ + 10-Formyltetrahydrofolate | cytosol | 3.5.4.9 | 649758_._4_._peg_._440 or (649758_._4_._peg_._602 and 649758_._4_._peg_._602) | -
Formate:tetrahydrofolate ligase (ADP-forming) | ATP + Formate + Tetrahydrofolate <=> ADP + Phosphate + 10-Formyltetrahydrofolate | cytosol | 6.3.4.3 | 649758_._4_._peg_._440 | -
5-Formyltetrahydrofolate:L-glutamate N-formiminotransferase | L-Glutamate + 5-Formyltetrahydrofolate <=> H+ + Tetrahydrofolate + N-Formyl-L-glutamate | cytosol | 2.1.2.5 | 649758_._4_._peg_._588 | -
5,6,7,8-Tetrahydrofolate:NADP+ oxidoreductase | NADP + Tetrahydrofolate <=> NADPH + H+ + Dihydrofolate | cytosol | 1.5.1.3 | 649758_._4_._peg_._373 | -
Dihydrofolate:NADP+ oxidoreductase | NADP + Dihydrofolate <=> NADPH + H+ + Folate | cytosol | 1.5.1.3 | 649758_._4_._peg_._373 | -
5-Formyltetrahydrofolate cyclo-ligase (ADP-forming) | ATP + 5-Formyltetrahydrofolate => ADP + Phosphate + 5-10-Methenyltetrahydrofolate | cytosol | 6.3.3.2 | 649758_._4_._peg_._623 | -
5-methyltetrahydrofolate:NADP+ oxidoreductase | NADPH + H+ + 5-10-Methylenetetrahydrofolate => NADP + 5-Methyltetrahydrofolate | cytosol | 1.5.1.20 | - | -

Genes: 649758_._4_._peg_._602, 649758_._4_._peg_._588, 649758_._4_._peg_._440, 649758_._4_._peg_._623, 649758_._4_._peg_._373

Subsystem: One carbon pool by folate